merged_model_2293 (alyamahmoud/coinfection_modeling): Reactions with no subsystem (part 8 of 13)
Organism: an organism or community that the file does not name
2374 reactions and 1336 genes.

1224. Diacetylchitobiose-6-phosphate hydrolase (etec_DC6PH)
   H2O + Diacetylchitobiose-6-phosphate → N-Acetyl-D-glucosamine + N-Acetyl-D-glucosamine 6-phosphate  (c etec)
   Genes: ETEC_1766

1225. Enolase (etec_ENO)
   D-Glycerate 2-phosphate ⇌ H2O + Phosphoenolpyruvate  (c etec)
   Genes: ETEC_2971

1226. Fructose transport via PEP:Pyr PTS (f6p generating) (periplasm) (etec_FRUpts2pp)
   Phosphoenolpyruvate [c etec] + D-Fructose [p etec] → Pyruvate [c etec] + D-Fructose 6-phosphate [c etec]
   Genes: ETEC_1849 and ETEC_1850 and ETEC_1851 and ETEC_2528 and ETEC_2529

1227. D-fructose transport via PEP:Pyr PTS (periplasm) (etec_FRUptspp)
   Phosphoenolpyruvate [c etec] + D-Fructose [p etec] → Pyruvate [c etec] + D-Fructose 1-phosphate [c etec]
   Genes: ETEC_2302 and ETEC_2304 and ETEC_2528 and ETEC_2529

1228. Fructose-1-phosphate kinase (etec_FRUK)
   ATP + D-Fructose 1-phosphate → H+ + ADP + D-Fructose 1,6-bisphosphate  (c etec)
   Genes: ETEC_2303

1229. D-glucosamine transport via PEP:Pyr PTS (periplasm) (etec_GAMptspp)
   Phosphoenolpyruvate [c etec] + D-Glucosamine [p etec] → Pyruvate [c etec] + D-Glucosamine 6-phosphate [c etec]
   Genes: ETEC_1849 and ETEC_1850 and ETEC_1851 and ETEC_2528 and ETEC_2529

1230. D-glucose transport via PEP:Pyr PTS (periplasm) (etec_GLCptspp)
   Phosphoenolpyruvate [c etec] + D-Glucose [p etec] → D-Glucose 6-phosphate [c etec] + Pyruvate [c etec]
   Genes: (ETEC_2530 and ETEC_1655 and ETEC_2528 and ETEC_2529) or (ETEC_2530 and ETEC_1166 and ETEC_2528 and ETEC_2529) or (ETEC_1849 and ETEC_1850 and ETEC_1851 and ETEC_2528 and ETEC_2529)

1231. Maltose transport via PEP:Pyr PTS (periplasm) (etec_MALTptspp)
   Phosphoenolpyruvate [c etec] + Maltose [p etec] → Pyruvate [c etec] + Maltose 6'-phosphate [c etec]
   Genes: ETEC_2530 and ETEC_1655 and ETEC_2528 and ETEC_2529

1232. 2-O-alpha-mannosyl-D-glycerate transport via PEP:Pyr PTS (periplasm) (etec_MANGLYCptspp)
   Phosphoenolpyruvate [c etec] + 2(alpha-D-Mannosyl)-D-glycerate [p etec] → Pyruvate [c etec] + 2(alpha-D-Mannosyl-6-phosphate)-D-glycerate [c etec]
   Genes: ETEC_0741 and ETEC_2528 and ETEC_2529

1233. 2-O-alpha-mannosyl-6-phosphate-D-glycerate hydrolase (etec_MANPGH)
   H2O + 2(alpha-D-Mannosyl-6-phosphate)-D-glycerate → (R)-Glycerate + D-Mannose 6-phosphate  (c etec)
   Genes: ETEC_0742

1234. Glycerate kinase (etec_GLYCK2)
   ATP + (R)-Glycerate → H+ + ADP + D-Glycerate 2-phosphate  (c etec)
   Genes: ETEC_3390

1235. Phosphoglycerate mutase (etec_PGM)
   D-Glycerate 2-phosphate ⇌ 3-Phospho-D-glycerate  (c etec)
   Genes: ETEC_3855 or ETEC_4750 or ETEC_0759

1236. Mannose 6-phosphate phosphatase (etec_MN6PP)
   H2O + D-Mannose 6-phosphate → Phosphate + D-Mannose  (c etec)
   Genes: ETEC_0889

1237. Hexokinase (D-mannose:ATP) (etec_HEX4)
   ATP + D-Mannose → H+ + ADP + D-Mannose 6-phosphate  (c etec)

1238. Phosphomannomutase (etec_PMANM)
   D-Mannose 1-phosphate ⇌ D-Mannose 6-phosphate  (c etec)
   Genes: ETEC_2191

1239. D-mannose transport via PEP:Pyr PTS (periplasm) (etec_MANptspp)
   Phosphoenolpyruvate [c etec] + D-Mannose [p etec] → Pyruvate [c etec] + D-Mannose 6-phosphate [c etec]
   Genes: ETEC_1849 and ETEC_1850 and ETEC_1851 and ETEC_2528 and ETEC_2529

1240. Mannitol transport via PEP:Pyr PTS (periplasm) (etec_MNLptspp)
   Phosphoenolpyruvate [c etec] + D-Mannitol [p etec] → Pyruvate [c etec] + D-Mannitol 1-phosphate [c etec]
   Genes: ETEC_3841 and ETEC_2528 and ETEC_2529

1241. Phosphoenolpyruvate carboxylase (etec_PPC)
   H2O + CO2 + Phosphoenolpyruvate → H+ + Phosphate + Oxaloacetate  (c etec)
   Genes: ETEC_4224

1242. Pyruvate kinase (etec_PYK)
   H+ + ADP + Phosphoenolpyruvate → ATP + Pyruvate  (c etec)
   Genes: ETEC_1887 or ETEC_1709

1243. D-sorbitol transport via PEP:Pyr PTS (periplasm) (etec_SBTptspp)
   Phosphoenolpyruvate [c etec] + D-Sorbitol [p etec] → Pyruvate [c etec] + D-Sorbitol 6-phosphate [c etec]
   Genes: ETEC_2528 and ETEC_2529 and ETEC_2893 and ETEC_2895 and ETEC_2894

1244. Sucrose transport via PEP:Pyr  (periplasm) (etec_SUCptspp)
   Phosphoenolpyruvate [c etec] + Sucrose [p etec] → Pyruvate [c etec] + Sucrose 6-phosphate [c etec]
   Genes: ETEC_2530 and ETEC_2542 and ETEC_2528 and ETEC_2529

1245. Trehalose transport via PEP:Pyr PTS (periplasm) (etec_TREptspp)
   Phosphoenolpyruvate [c etec] + Trehalose [p etec] → Pyruvate [c etec] + Alpha,alpha'-Trehalose 6-phosphate [c etec]
   Genes: ETEC_2530 and ETEC_2528 and ETEC_2529 and ETEC_4588

1246. UDP-N-acetylglucosamine 1-carboxyvinyltransferase (etec_UAGCVT)
   UDP-N-acetyl-D-glucosamine + Phosphoenolpyruvate → Phosphate + UDP-N-acetyl-3-O-(1-carboxyvinyl)-D-glucosamine  (c etec)
   Genes: ETEC_3454

1247. UDP-N-acetylenolpyruvoylglucosamine reductase (etec_UAPGR)
   H+ + Nicotinamide adenine dinucleotide phosphate - reduced + UDP-N-acetyl-3-O-(1-carboxyvinyl)-D-glucosamine → Nicotinamide adenine dinucleotide phosphate + UDP-N-acetylmuramate  (c etec)
   Genes: ETEC_4236

1248. Chitobiose transport via PTS (etec_CHITOBpts)
   Phosphoenolpyruvate [c etec] + Chitobiose [p etec] → Pyruvate [c etec] + Chitobiose-6-phosphate [c etec]
   Genes: ETEC_1768 and ETEC_1770 and ETEC_1769 and ETEC_2528 and ETEC_2529 Closed in the default model.

1249. Chitobiose-6-phosphate hydrolase (etec_CHITPH)
   H2O + Chitobiose-6-phosphate → N-Acetyl-D-glucosamine + N-Acetyl-D-glucosamine 6-phosphate  (c etec)
   Genes: ETEC_1766 Closed in the default model.

1250. D Galactosamine transport via PEPPyr  periplasm (etec_GALAMPTSpp)
   Phosphoenolpyruvate [c etec] + D Galactosamine [p etec] → Pyruvate [c etec] + D Galactosamine 6 phosphate [c etec]
   Genes: ETEC_3401A and ETEC_3405 and ETEC_3406 and ETEC_3407

1251. N Acetyl D Galactosamine 6 phosphate isomerase (etec_GALAM6PISO)
   H2O + D Galactosamine 6 phosphate → Ammonium + D-Tagatose 6-phosphate  (c etec)
   Genes: ETEC_3408

1252. Phosphofructokinase (etec_PFK_2)
   ATP + D-Tagatose 6-phosphate → H+ + ADP + D-Tagatose 1,6-biphosphate  (c etec)
   Genes: ETEC_4185

1253. N-Acetyl-D-galactosamine transport via PEP:Pyr PTS  (periplasm) (etec_ACGALptspp)
   N-Acetyl-D-galactosamine [p etec] + Phosphoenolpyruvate [c etec] → Pyruvate [c etec] + N Acetyl D galactosamine 6 phosphate C8H16NO9P [c etec]
   Genes: ETEC_3399 and ETEC_3400 and ETEC_3401 and ETEC_3401A and ETEC_3402

1254. D Galactosamine 6 phosphate isomerase (etec_ACGAL6PISO)
   H2O + N Acetyl D galactosamine 6 phosphate C8H16NO9P → Ammonium + D Galactosamine 6 phosphate  (c etec)
   Genes: ETEC_3408

1255. Galactosamine-6-phosphate isomerase (etec_ACGAL6PI)
   N Acetyl D galactosamine 6 phosphate C8H16NO9P → D-Tagatose 6-phosphate  (c etec)
   Genes: ETEC_3408

1256. Malate transport via proton symport (3 H) (periplasm) (etec_MALt2_3pp)
   3 H+ [p etec] + L-Malate [p etec] → 3 H+ [c etec] + L-Malate [c etec]
   Genes: ETEC_4433 or ETEC_4485

1257. Malate transport via diffusion (extracellular to periplasm) (etec_MALtex)
   L-Malate [extracellular space] ⇌ L-Malate [p etec]
   Genes: ETEC_0264 or ETEC_0997 or ETEC_1451 or ETEC_2349

1258. Ureidoglycolate dehydrogenase (etec_URDGLYCD)
   Nicotinamide adenine dinucleotide + (-)-Ureidoglycolate → H+ + Nicotinamide adenine dinucleotide - reduced + Oxalureate  (c etec)
   Genes: ETEC_0569

1259. Oxamate transcarbamoylase (etec_OXAMTC)
   Phosphate + Oxalureate → Oxamate + Carbamoyl phosphate  (c etec)

1260. Carbamate kinase (etec_CBMKr)
   ATP + Ammonium + CO2 ⇌ 2 H+ + ADP + Carbamoyl phosphate  (c etec)
   Genes: ETEC_0573 or ETEC_0380 or ETEC_3068

1261. Ornithine carbamoyltransferase (etec_OCBT)
   Ornithine + Carbamoyl phosphate ⇌ H+ + Phosphate + L-Citrulline  (c etec)
   Genes: ETEC_4600

1262. Allantoin transport in via proton symport (periplasm) (etec_ALLTNt2rpp)
   H+ [p etec] + Allantoin [p etec] ⇌ H+ [c etec] + Allantoin [c etec]
   Genes: ETEC_0563

1263. Dihydrouracil dehydrogenase (NAD) (etec_DURADx)
   Nicotinamide adenine dinucleotide + 5,6-dihydrouracil ⇌ H+ + Nicotinamide adenine dinucleotide - reduced + Uracil  (c etec)
   Genes: ETEC_2282 and ETEC_2281

1264. Pyrimidine oxygenase (etec_PYROX)
   H+ + Nicotinamide adenine dinucleotide - reduced + O2 + Uracil → Nicotinamide adenine dinucleotide + Ureidoacrylate peracid  (c etec)
   Genes: ETEC_1081 and ETEC_1076

1265. Peroxyureidoacrylate hydrolase (etec_URACPAH)
   H2O + Ureidoacrylate peracid → H+ + Carbamate + Peroxyaminoacrylate  (c etec)
   Genes: rutB

1266. Carbamate deaminase (etec_CBMD)
   2 H+ + Carbamate → Ammonium + CO2  (c etec)
   Genes: none (spontaneous)

1267. Peroxyaminoacrylate reductase (etec_POAACR)
   Nicotinamide adenine dinucleotide - reduced + Peroxyaminoacrylate → H2O + Nicotinamide adenine dinucleotide + 3-Aminoacrylate  (c etec)
   Genes: ETEC_1079

1268. 3-aminoacrylate hydrolase (etec_3AMACHYD)
   H+ + H2O + 3-Aminoacrylate → Ammonium + Malonate semialdehyde  (c etec)
   Genes: ETEC_1078

1269. Malonic semialdehyde reductase (etec_MSAR)
   H+ + Nicotinamide adenine dinucleotide phosphate - reduced + Malonate semialdehyde → Nicotinamide adenine dinucleotide phosphate + 3-Hydroxypropanoate  (c etec)
   Genes: ETEC_1077 or ETEC_1609

1270. 3-hydroxypropionate transport via proton symport (periplasm) (etec_3HPPtpp)
   H+ [c etec] + 3-Hydroxypropanoate [c etec] → H+ [p etec] + 3-Hydroxypropanoate [p etec]

1271. 3-hydroxypropionate transport via diffusion (extracellular to periplasm) (etec_3HPPtex)
   3-Hydroxypropanoate [extracellular space] ⇌ 3-Hydroxypropanoate [p etec]
   Genes: ETEC_1451 or ETEC_0997 or ETEC_2349 or ETEC_0264

1272. Uracil transport in via proton symport (periplasm) (etec_URAt2pp_copy2)
   H+ [p etec] + Uracil [p etec] ⇌ H+ [c etec] + Uracil [c etec]
   Genes: ETEC_1075

1273. Uridine hydrolase (etec_URIH)
   H2O + Uridine → D-Ribose + Uracil  (c etec)
   Genes: ETEC_2297 or ETEC_0680 or ETEC_0030

1274. Uridine kinase (GTP:Uridine) (etec_URIK2)
   GTP + Uridine → H+ + UMP + GDP  (c etec)
   Genes: ETEC_2209

1275. Uridine transport in via proton symport (periplasm) (etec_URIt2pp_copy2)
   H+ [p etec] + Uridine [p etec] ⇌ H+ [c etec] + Uridine [c etec]
   Genes: ETEC_2518

1276. UDP-N-acetyl-D-mannosaminuronic acid transferase (etec_ACMAMUT)
   Undecaprenyl diphospho N-acetyl-glucosamine + UDP-N-acetyl-D-mannosaminouronate → H+ + Undecaprenyl-diphospho-N-acetylglucosamine-N-acetylmannosaminuronate + UDP  (c etec)
   Genes: ETEC_4077

1277. UDP-N-acetylglucosamine 2-epimerase (etec_UAG2E)
   UDP-N-acetyl-D-glucosamine ⇌ UDP-N-acetyl-D-mannosamine  (c etec)
   Genes: ETEC_4068

1278. UDP-N-acetyl-D-mannosamine oxidoreductase (etec_UACMAMO)
   H2O + 2 Nicotinamide adenine dinucleotide + UDP-N-acetyl-D-mannosamine → 3 H+ + 2 Nicotinamide adenine dinucleotide - reduced + UDP-N-acetyl-D-mannosaminouronate  (c etec)
   Genes: ETEC_4069

1279. Citrate transport out via proton antiport (periplasm) (etec_CITt3pp)
   H+ [p etec] + Citrate [c etec] → H+ [c etec] + Citrate [p etec]

1280. Citrate transport via diffusion (extracellular to periplasm) (etec_CITtex)
   Citrate [extracellular space] ⇌ Citrate [p etec]
   Genes: ETEC_0264 or ETEC_0997 or ETEC_1451 or ETEC_2349

1281. Nitrite transport in via proton symport, reversible (periplasm) (etec_NO2t2rpp)
   H+ [p etec] + Nitrite [p etec] ⇌ H+ [c etec] + Nitrite [c etec]
   Genes: ETEC_3618 or ETEC_1330

1282. Nitrate transport in via nitrite antiport (periplasm) (etec_NO3t7pp)
   Nitrite [c etec] + Nitrate [p etec] → Nitrite [p etec] + Nitrate [c etec]
   Genes: ETEC_1330

1283. Nitrite transport via diffusion (extracellular to periplasm) (etec_NO2tex)
   Nitrite [extracellular space] ⇌ Nitrite [p etec]
   Genes: ETEC_0264 or ETEC_0997 or ETEC_1451 or ETEC_2349

1284. Nitrite Reductase (Ubiquinole-8, periplasm) (etec_NTRIR3pp)
   3 Ubiquinol-8 [c etec] + 2 H+ [p etec] + Nitrite [p etec] → 2 H2O [p etec] + Ammonium [p etec] + 3 Ubiquinone-8 [c etec]
   Genes: ETEC_4380 and ETEC_4381 and ETEC_4382 and ETEC_4383

1285. Nitrate reductase (Ubiquinol-8) (periplasm) (etec_NO3R1pp)
   2 H+ [c etec] + Ubiquinol-8 [c etec] + Nitrate [c etec] → H2O [c etec] + 2 H+ [p etec] + Ubiquinone-8 [c etec] + Nitrite [c etec]
   Genes: (ETEC_1536 and ETEC_1537 and ETEC_1332 and ETEC_1331) or (ETEC_1331 and ETEC_1332 and ETEC_1333 and ETEC_1334)

1286. Nitrite Reductase (NADH) (etec_NTRIR2x)
   5 H+ + 3 Nicotinamide adenine dinucleotide - reduced + Nitrite → Ammonium + 2 H2O + 3 Nicotinamide adenine dinucleotide  (c etec)
   Genes: ETEC_3616 and ETEC_3617

1287. Lysophospholipase L2 (2-acylglycerophosphoethanolamine, n-C12:0) (etec_LPLIPAL2E120)
   H2O + 2-Acyl-sn-glycero-3-phosphoethanolamine (n-C12:0) → H+ + Dodecanoate (n-C12:0) + Sn-Glycero-3-phosphoethanolamine  (c etec)
   Genes: ETEC_4102

1288. Phospholipase A2 (phosphatidylethanolamine, n-C12:0) (periplasm) (etec_PLIPA2E120pp)
   H2O + Phosphatidylethanolamine (didodecanoyl, n-C12:0) → H+ + Dodecanoate (n-C12:0) + 1-Acyl-sn-glycero-3-phosphoethanolamine (n-C12:0)  (p etec)
   Genes: ETEC_4099

1289. Lysophospholipase L1 (2-acylglycerophosphoethanolamine, n-C12:0) (periplasm) (etec_LPLIPAL1E120pp)
   H2O + 1-Acyl-sn-glycero-3-phosphoethanolamine (n-C12:0) → H+ + Dodecanoate (n-C12:0) + Sn-Glycero-3-phosphoethanolamine  (p etec)
   Genes: ETEC_0546

1290. Endotoxin Synthesis (palmitoleoyl ACP) (etec_EDTXS3)
   Cis-hexadec-9-enoyl-[acyl-carrier protein] (n-C16:1) + KDO(2)-lipid IV(A) → Acyl carrier protein + KDO(2)-lipid IV(A) with palmitoleoyl  (c etec)
   Genes: ETEC_2497

1291. Endotoxin Synthesis (myristoyl transferase) (etec_EDTXS4)
   Myristoyl-ACP (n-C14:0ACP) + KDO(2)-lipid IV(A) with palmitoleoyl → Acyl carrier protein + Cold adapted KDO(2)-lipid (A)  (c etec)
   Genes: ETEC_1888

1292. Lipid (cold) A transport via ABC system (periplasm) (etec_LIPACabcpp)
   ATP [c etec] + H2O [c etec] + Cold adapted KDO(2)-lipid (A) [c etec] → H+ [c etec] + Phosphate [c etec] + ADP [c etec] + Cold adapted KDO(2)-lipid (A) [p etec]
   Genes: ETEC_0982

1293. Cold lipid A transport via ABC system (periplasm to extracellular) (etec_CLIPAabctex)
   ATP [c etec] + H2O [c etec] + Cold adapted KDO(2)-lipid (A) [p etec] → cold adapted KDO(2)-lipid (A) [extracellular space] + H+ [c etec] + Phosphate [c etec] + ADP [c etec]
   Genes: ETEC_3465 and ETEC_3466 and ETEC_3464 and ETEC_4607 and ETEC_4608

1294. KDO(2)-lipid IV A transport via ABC system (periplasm) (etec_K2L4Aabcpp)
   ATP [c etec] + H2O [c etec] + KDO(2)-lipid IV(A) [c etec] → H+ [c etec] + Phosphate [c etec] + ADP [c etec] + KDO(2)-lipid IV(A) [p etec]
   Genes: ETEC_0982

1295. KDO(2)-lipid IV A transport via ABC system (periplasm to extracellular) (etec_K2L4Aabctex)
   ATP [c etec] + H2O [c etec] + KDO(2)-lipid IV(A) [p etec] → KDO(2)-lipid IV(A) [extracellular space] + H+ [c etec] + Phosphate [c etec] + ADP [c etec]
   Genes: ETEC_3465 and ETEC_3466 and ETEC_3464 and ETEC_4607 and ETEC_4608

1296. VCH biomass derived from Ec biomass iAF1260 core 59p81M and PMID 21245845 (vch_biomass)
   0.000223 10-Formyltetrahydrofolate [c vch] + 0.000223 2-Octaprenyl-6-hydroxyphenol [c vch] + 0.600002 L-Alanine [c vch] + 0.000223 S-Adenosyl-L-methionine [c vch] + 0.2979 L-Arginine [c vch] + 0.256221 L-Asparagine [c vch] + 0.256174 L-Aspartate [c vch] + 59.984 ATP [c vch] + 0.004737 Calcium [c vch] + 0.004737 Chloride [c vch] + 0.000576 Coenzyme A [c vch] + 0.003158 Co2+ [c vch] + 0.144966 CTP [c vch] + 0.003158 Cu2+ [c vch] + 0.057937 L-Cysteine [c vch] + 0.028535 dATP [c vch] + 0.023747 dCTP [c vch] + 0.025912 dGTP [c vch] + 0.028007 dTTP [c vch] + 0.000223 Flavin adenine dinucleotide oxidized [c vch] + 0.007106 Fe2+ [c vch] + 0.007106 Fe3+ [c vch] + 0.417371 L-Glutamine [c vch] + 0.417302 L-Glutamate [c vch] + 0.333037 Glycine [c vch] + 0.213498 GTP [c vch] + 54.462 H2O [c vch] + 0.134649 L-Histidine [c vch] + 0.278203 L-Isoleucine [c vch] + 0.1776 potassium [c vch] + 0.390878 L-Leucine [c vch] + 0.243101 L-Lysine [c vch] + 0.083244 L-Methionine [c vch] + 0.007895 magnesium [c vch] + 0.000223 5,10-Methylenetetrahydrofolate [c vch] + 0.003158 Mn2+ [c vch] + 0.003158 Molybdate [c vch] + 0.001831 Nicotinamide adenine dinucleotide [c vch] + 0.000447 Nicotinamide adenine dinucleotide phosphate [c vch] + 0.011843 Ammonium [c vch] + 0.085984 phosphatidylethanolamine (dihexadecanoyl, n-C16:0) [c vch] + 0.052913 phosphatidylethanolamine (dihexadec-9enoyl, n-C16:1) [c vch] + 0.206991 L-Phenylalanine [c vch] + 0.000223 Protoheme [c vch] + 0.199829 L-Proline [c vch] + 0.000223 Pyridoxal 5'-phosphate [c vch] + 0.000223 Riboflavin [c vch] + 0.189384 L-Serine [c vch] + 0.000223 Siroheme [c vch] + 0.003948 Sulfate [c vch] + 0.000223 5,6,7,8-Tetrahydrofolate [c vch] + 0.000223 Thiamine diphosphate [c vch] + 0.263712 L-Threonine [c vch] + 0.098564 L-Tryptophan [c vch] + 0.092259 L-Tyrosine [c vch] + 5.5e-05 Undecaprenyl diphosphate [c vch] + 0.140672 UTP [c vch] + 0.369309 L-Valine [c vch] + 0.003158 Zinc [c vch] + 0.01945 KDO(2)-lipid IV(A) [extracellular space] + 0.01389 two disacharide linked murein units, pentapeptide crosslinked tetrapeptide (A2pm->D-ala) (middle of chain) [p vch] + 0.04148 phosphatidylethanolamine (dihexadecanoyl, n-C16:0) [p vch] + 0.04889 phosphatidylethanolamine (dihexadec-9enoyl, n-C16:1) [p vch] → 59.81 ADP [c vch] + 59.81 H+ [c vch] + 59.8061 Phosphate [c vch] + 0.774416 Diphosphate [c vch] + Biomass: total [c vch]

1297. UDP-sugar hydrolase (etec_USHD)
   H2O + UDP-2,3-bis(3-hydroxytetradecanoyl)glucosamine → 2 H+ + UMP + 2,3-Bis(3-hydroxytetradecanoyl)-beta-D-glucosaminyl 1-phosphate  (c etec)
   Genes: ETEC_0576

1298. Acylphosphatase (C14:1) (etec_APH141)
   H2O + Tetradecanoyl-phosphate (n-C14:1) → 2 H+ + Phosphate + Tetradecenoate (n-C14:1)  (c etec)
   Genes: ETEC_1038

1299. Fatty-acyl-ACP hydrolase (etec_FA141ACPHi)
   H2O + Cis-tetradec-7-enoyl-[acyl-carrier protein] (n-C14:1) → H+ + Tetradecenoate (n-C14:1) + Acyl carrier protein  (c etec)
   Genes: ETEC_0457

1300. Enoyl-[acyl-carrier-protein] reductase (NADPH) (n-C14:1) (etec_EAR141y)
   H+ + Nicotinamide adenine dinucleotide phosphate - reduced + Trans-3-cis-7-myristoleoyl-[acyl-carrier protein] → Nicotinamide adenine dinucleotide phosphate + Cis-tetradec-7-enoyl-[acyl-carrier protein] (n-C14:1)  (c etec)
   Genes: ETEC_1392

1301. Enoyl-[acyl-carrier-protein] reductase (NADPH) (n-C12:1) (etec_EAR121y)
   H+ + Nicotinamide adenine dinucleotide phosphate - reduced + Trans-3-cis-5-dodecenoyl-[acyl-carrier protein] → Nicotinamide adenine dinucleotide phosphate + Cis-dodec-5-enoyl-[acyl-carrier protein] (n-C12:1)  (c etec)
   Genes: ETEC_1392

1302. Malonyl-ACP decarboxylase (etec_MACPD)
   H+ + Malonyl-[acyl-carrier protein] → CO2 + Acetyl-ACP  (c etec)
   Genes: ETEC_2459

1303. 3-Oxo-glutaryl-[ACP] methyl ester synthase (etec_OGMEACPS)
   H+ + Malonyl-[acyl-carrier protein] + Malonyl-CoA methyl ester → Coenzyme A + CO2 + 3-Oxo-glutaryl-[acyl-carrier protein] methyl ester  (c etec)
   Genes: ETEC_1156

1304. 3-Oxo-glutaryl-[ACP] methyl ester reductase (etec_OGMEACPR)
   H+ + Nicotinamide adenine dinucleotide phosphate - reduced + 3-Oxo-glutaryl-[acyl-carrier protein] methyl ester → Nicotinamide adenine dinucleotide phosphate + 3-Hydroxyglutaryl-[acyl-carrier protein] methyl ester  (c etec)
   Genes: ETEC_1158

1305. 3-Oxo-glutaryl-[ACP] methyl ester dehydratase (etec_OGMEACPD)
   3-Hydroxyglutaryl-[acyl-carrier protein] methyl ester → H2O + Enoylglutaryl-[acyl-carrier protein] methyl ester  (c etec)
   Genes: ETEC_0175

1306. Enoylglutaryl-[ACP] methyl ester reductase (etec_EGMEACPR)
   H+ + Nicotinamide adenine dinucleotide phosphate - reduced + Enoylglutaryl-[acyl-carrier protein] methyl ester → Nicotinamide adenine dinucleotide phosphate + Glutaryl-[acyl-carrier protein] methyl ester  (c etec)
   Genes: ETEC_1392

1307. 3-Oxo-pimeloyl-[ACP] methyl ester synthase (etec_OPMEACPS)
   H+ + Malonyl-[acyl-carrier protein] + Glutaryl-[acyl-carrier protein] methyl ester → Acyl carrier protein + CO2 + 3-Oxo-pimeloyl-[acyl-carrier protein] methyl ester  (c etec)
   Genes: ETEC_2459

1308. 3-Oxo-pimeloyl-[ACP] methyl ester reductase (etec_OPMEACPR)
   H+ + Nicotinamide adenine dinucleotide phosphate - reduced + 3-Oxo-pimeloyl-[acyl-carrier protein] methyl ester → Nicotinamide adenine dinucleotide phosphate + 3-Hydroxypimeloyl-[acyl-carrier protein] methyl ester  (c etec)
   Genes: ETEC_1158

1309. 3-Oxo-pimeloyl-[ACP] methyl ester dehydratase (etec_OPMEACPD)
   3-Hydroxypimeloyl-[acyl-carrier protein] methyl ester → H2O + Enoylpimeloyl-[acyl-carrier protein] methyl ester  (c etec)
   Genes: ETEC_0175

1310. Enoylpimeloyl-[ACP] methyl ester reductase (etec_EPMEACPR)
   H+ + Nicotinamide adenine dinucleotide phosphate - reduced + Enoylpimeloyl-[acyl-carrier protein] methyl ester → Nicotinamide adenine dinucleotide phosphate + Pimeloyl-[acyl-carrier protein] methyl ester  (c etec)
   Genes: ETEC_1392

1311. Pimeloyl-[ACP] methyl ester esterase (etec_PMEACPE)
   H2O + Pimeloyl-[acyl-carrier protein] methyl ester → Pimeloyl-[acyl-carrier protein] + Methanol  (c etec)
   Genes: ETEC_3662

1312. Methanol reversible transport via diffusion (periplasm) (etec_MEOHtrpp)
   Methanol [p etec] ⇌ Methanol [c etec]
   Genes: none (spontaneous)

1313. Enoyl-[acyl-carrier-protein] reductase (NADPH) (n-C10:0) (etec_EAR100y)
   H+ + Nicotinamide adenine dinucleotide phosphate - reduced + Trans-Dec-2-enoyl-[acyl-carrier protein] → Nicotinamide adenine dinucleotide phosphate + Decanoyl-ACP (n-C10:0ACP)  (c etec)
   Genes: ETEC_1392

1314. Trans-2-decenoyl-ACP isomerase (etec_T2DECAI)
   Trans-Dec-2-enoyl-[acyl-carrier protein] ⇌ Cis-dec-3-enoyl-[acyl-carrier protein] (n-C10:1)  (c etec)
   Genes: ETEC_1024

1315. Acylphosphatase (C12:0) (etec_APH120)
   H2O + Dodecanoly-phosphate (n-C12:0) → 2 H+ + Phosphate + Dodecanoate (n-C12:0)  (c etec)
   Genes: ETEC_1038

1316. Fatty-acyl-ACP hydrolase (etec_FA120ACPHi)
   H2O + Dodecanoyl-ACP (n-C12:0ACP) → H+ + Dodecanoate (n-C12:0) + Acyl carrier protein  (c etec)
   Genes: ETEC_0457

1317. Enoyl-[acyl-carrier-protein] reductase (NADPH) (n-C12:0) (etec_EAR120y)
   H+ + Nicotinamide adenine dinucleotide phosphate - reduced + Trans-Dodec-2-enoyl-[acyl-carrier protein] → Nicotinamide adenine dinucleotide phosphate + Dodecanoyl-ACP (n-C12:0ACP)  (c etec)
   Genes: ETEC_1392

1318. Acylphosphatase (C14:0) (etec_APH140)
   H2O + Tetradecanoyl-phosphate (n-C14:0) → 2 H+ + Phosphate + Tetradecanoate (n-C14:0)  (c etec)
   Genes: ETEC_1038

1319. Fatty-acyl-ACP hydrolase (etec_FA140ACPHi)
   H2O + Myristoyl-ACP (n-C14:0ACP) → H+ + Tetradecanoate (n-C14:0) + Acyl carrier protein  (c etec)
   Genes: ETEC_0457

1320. Enoyl-[acyl-carrier-protein] reductase (NADPH) (n-C14:0) (etec_EAR140y)
   H+ + Nicotinamide adenine dinucleotide phosphate - reduced + Trans-Tetradec-2-enoyl-[acyl-carrier protein] → Nicotinamide adenine dinucleotide phosphate + Myristoyl-ACP (n-C14:0ACP)  (c etec)
   Genes: ETEC_1392

1321. Acylphosphatase (C16:1) (etec_APH161)
   H2O + Hexadecanoyl-phosphate (n-C16:1) → 2 H+ + Phosphate + Hexadecenoate (n-C16:1)  (c etec)
   Genes: ETEC_1038

1322. Fatty-acyl-ACP hydrolase (etec_FA161ACPHi)
   H2O + Cis-hexadec-9-enoyl-[acyl-carrier protein] (n-C16:1) → H+ + Hexadecenoate (n-C16:1) + Acyl carrier protein  (c etec)
   Genes: ETEC_0457

1323. Acylphosphatase (C16:0) (etec_APH160)
   H2O + Hexadecanoyl-phosphate (n-C16:0) → 2 H+ + Phosphate + Hexadecanoate (n-C16:0)  (c etec)
   Genes: ETEC_1038

1324. Fatty-acyl-ACP hydrolase (etec_FA160ACPHi)
   H2O + Palmitoyl-ACP (n-C16:0ACP) → H+ + Hexadecanoate (n-C16:0) + Acyl carrier protein  (c etec)
   Genes: ETEC_0457

1325. Acylphosphatase (C18:1) (etec_APH181)
   H2O + Octadecanoyl-phosphate (n-C18:1) → 2 H+ + Phosphate + Octadecenoate (n-C18:1)  (c etec)
   Genes: ETEC_1038

1326. Enoyl-[acyl-carrier-protein] reductase (NADPH) (n-C18:1) (etec_EAR181y)
   H+ + Nicotinamide adenine dinucleotide phosphate - reduced + Trans-3-cis-11-vacceoyl-[acyl-carrier protein] → Nicotinamide adenine dinucleotide phosphate + Cis-octadec-11-enoyl-[acyl-carrier protein] (n-C18:1)  (c etec)
   Genes: ETEC_1392

1327. Enoyl-[acyl-carrier-protein] reductase (NADPH) (n-C16:1) (etec_EAR161y)
   H+ + Nicotinamide adenine dinucleotide phosphate - reduced + Trans-3-cis-9-palmitoleoyl-[acyl-carrier protein] → Nicotinamide adenine dinucleotide phosphate + Cis-hexadec-9-enoyl-[acyl-carrier protein] (n-C16:1)  (c etec)
   Genes: ETEC_1392

1328. Acylphosphatase (C18:0) (etec_APH180)
   H2O + Octadecanoyl-phosphate (n-C18:0) → 2 H+ + Phosphate + Octadecanoate (n-C18:0)  (c etec)
   Genes: ETEC_1038

1329. Enoyl-[acyl-carrier-protein] reductase (NADPH) (n-C18:0) (etec_EAR180y)
   H+ + Nicotinamide adenine dinucleotide phosphate - reduced + Trans-octadec-2-enoyl-[acyl-carrier protein] → Nicotinamide adenine dinucleotide phosphate + Octadecanoyl-ACP (n-C18:0ACP)  (c etec)
   Genes: ETEC_1392

1330. Enoyl-[acyl-carrier-protein] reductase (NADPH) (n-C16:0) (etec_EAR160y)
   H+ + Nicotinamide adenine dinucleotide phosphate - reduced + Trans-Hexadec-2-enoyl-[acyl-carrier protein] → Nicotinamide adenine dinucleotide phosphate + Palmitoyl-ACP (n-C16:0ACP)  (c etec)
   Genes: ETEC_1392

1331. L-lactate reversible transport via proton symport (periplasm) (etec_L_LACt2rpp)
   H+ [p etec] + L-Lactate [p etec] ⇌ H+ [c etec] + L-Lactate [c etec]
   Genes: ETEC_3242

1332. Lactoylglutathione lyase (etec_LGTHL)
   Reduced glutathione + Methylglyoxal → (R)-S-Lactoylglutathione  (c etec)
   Genes: ETEC_1686

1333. Hydroxyacylglutathione hydrolase (etec_GLYOX)
   H2O + (R)-S-Lactoylglutathione → H+ + Reduced glutathione + D-Lactate  (c etec)
   Genes: ETEC_0202

1334. Glutaredoxin reductase (etec_GRXR)
   2 Reduced glutathione + Glutaredoxin (oxidized) → Oxidized glutathione + Glutaredoxin (reduced)  (c etec)
   Genes: ETEC_1129 or ETEC_3853 or ETEC_1689 or ETEC_0916

1335. Phosphoadenylyl-sulfate reductase (glutaredoxin) (etec_PAPSR2)
   3'-Phosphoadenylyl sulfate + Glutaredoxin (reduced) → 2 H+ + Adenosine 3',5'-bisphosphate + Sulfite + Glutaredoxin (oxidized)  (c etec)
   Genes: (ETEC_2955 and ETEC_0916) or (ETEC_2955 and ETEC_1129) or (ETEC_2955 and ETEC_1689) or (ETEC_2955 and ETEC_3853)

1336. Ribonucleoside-diphosphate reductase (ADP) (glutaredoxin) (etec_RNDR1b)
   ADP + Glutaredoxin (reduced) → H2O + DADP + Glutaredoxin (oxidized)  (c etec)
   Genes: (ETEC_1129 and (ETEC_2872 and ETEC_2873)) or (ETEC_3853 and (ETEC_2872 and ETEC_2873)) or (ETEC_1689 and (ETEC_2872 and ETEC_2873)) or (ETEC_0916 and (ETEC_2872 and ETEC_2873))

1337. Deoxyadenylate kinase (etec_DADK_copy1)
   ATP + DAMP ⇌ ADP + DADP  (c etec)
   Genes: ETEC_0526

1338. Nucleoside-diphosphate kinase (ATP:dADP) (etec_NDPK8)
   ATP + DADP ⇌ ADP + DATP  (c etec)
   Genes: ETEC_0526 or ETEC_2675

1339. DATP amine hydrolysis (spontaneous) (etec_DATPHs)
   H+ + H2O + DATP → Ammonium + DITP(4-)  (c etec)
   Genes: none (spontaneous)

1340. Nucleoside-triphosphatase (dITP) (etec_NTP11)
   H2O + DITP(4-) → H+ + Phosphate + DIDP; 2'-deoxyinosine-5'-diphosphate(3-)  (c etec)
   Genes: ETEC_4749

1341. Nucleoside triphosphate pyrophosphorylase (ditp) (etec_NTPP10)
   H2O + DITP(4-) → H+ + Diphosphate + DIMP C10H12N4O7P  (c etec)
   Genes: ETEC_3144

1342. 5'-nucleotidase (dIMP) (etec_NTD12)
   H2O + DIMP C10H12N4O7P → Phosphate + Deoxyinosine  (c etec)
   Genes: ETEC_2426 or ETEC_2935

1343. Nucleoside triphosphate pyrophosphorylase (datp) (etec_NTPP5)
   H2O + DATP → H+ + Diphosphate + DAMP  (c etec)
   Genes: ETEC_2973 or ETEC_1898

1344. 5'-nucleotidase (dAMP) (etec_NTD6)
   H2O + DAMP → Phosphate + Deoxyadenosine  (c etec)
   Genes: ETEC_2426 or ETEC_2935

1345. Deoxyadenosine deaminase (etec_DADA)
   H+ + H2O + Deoxyadenosine → Ammonium + Deoxyinosine  (c etec)
   Genes: ETEC_1657

1346. Ribonucleoside-diphosphate reductase (GDP) (glutaredoxin) (etec_RNDR2b)
   GDP + Glutaredoxin (reduced) → H2O + DGDP + Glutaredoxin (oxidized)  (c etec)
   Genes: (ETEC_0916 and (ETEC_2872 and ETEC_2873)) or (ETEC_3853 and (ETEC_2872 and ETEC_2873)) or (ETEC_1129 and (ETEC_2872 and ETEC_2873)) or (ETEC_1689 and (ETEC_2872 and ETEC_2873))

1347. Deoxyguanylate kinase (dGMP:ATP) (etec_DGK1)
   ATP + DGMP ⇌ ADP + DGDP  (c etec)
   Genes: ETEC_3889

1348. Nucleoside-diphosphate kinase (ATP:dGDP) (etec_NDPK5)
   ATP + DGDP ⇌ ADP + DGTP  (c etec)
   Genes: ETEC_0526 or ETEC_2675

1349. Nucleoside triphosphate pyrophosphorylase (dgtp) (etec_NTPP1)
   H2O + DGTP → H+ + Diphosphate + DGMP  (c etec)
   Genes: ETEC_0097 or ETEC_2973

1350. 5'-nucleotidase (dGMP) (etec_NTD8)
   H2O + DGMP → Phosphate + Deoxyguanosine  (c etec)
   Genes: ETEC_2426 or ETEC_2935

1351. Nucleoside triphosphate tripolyhydrolase (etec_NTPTP1)
   H2O + DGTP → Inorganic triphosphate + Deoxyguanosine  (c etec)
   Genes: ETEC_0156

1352. Inorganic triphosphatase (etec_PPA2)
   H2O + Inorganic triphosphate → H+ + Diphosphate + Phosphate  (c etec)
   Genes: ETEC_2607 or ETEC_2935

1353. Polyphosphate kinase (etec_PPK2)
   Diphosphate + ATP ⇌ ADP + Inorganic triphosphate  (c etec)
   Genes: ETEC_2606

1354. Ribonucleoside-diphosphate reductase (CDP) (glutaredoxin) (etec_RNDR3b)
   CDP + Glutaredoxin (reduced) → H2O + DCDP + Glutaredoxin (oxidized)  (c etec)
   Genes: (ETEC_0916 and (ETEC_2872 and ETEC_2873)) or (ETEC_3853 and (ETEC_2872 and ETEC_2873)) or (ETEC_1689 and (ETEC_2872 and ETEC_2873)) or (ETEC_1129 and (ETEC_2872 and ETEC_2873))

1355. Cytidylate kinase (dCMP) (etec_CYTK2)
   ATP + DCMP ⇌ ADP + DCDP  (c etec)
   Genes: ETEC_0978

1356. Nucleoside-diphosphate kinase (ATP:dCDP) (etec_NDPK7)
   ATP + DCDP ⇌ ADP + DCTP  (c etec)
   Genes: ETEC_0526 or ETEC_2675

1357. DCTP deaminase (etec_DCTPD)
   H+ + H2O + DCTP → Ammonium + DUTP  (c etec)
   Genes: ETEC_2208

1358. DUTP diphosphatase (etec_DUTPDP)
   H2O + DUTP → H+ + Diphosphate + DUMP  (c etec)
   Genes: ETEC_3881 or ETEC_2385

1359. 5'-nucleotidase (dUMP) (etec_NTD1)
   H2O + DUMP → Phosphate + Deoxyuridine  (c etec)
   Genes: ETEC_2426 or ETEC_2935 or ETEC_4674

1360. Deoxyuridine kinase (ATP:Deoxyuridine) (etec_DURIK1)
   ATP + Deoxyuridine → H+ + ADP + DUMP  (c etec)
   Genes: ETEC_1342

1361. Uridylate kinase (dUMP) (etec_URIDK2r)
   ATP + DUMP ⇌ ADP + DUDP  (c etec)
   Genes: ETEC_0166

1362. Nucleoside-diphosphate kinase (ATP:dUDP) (etec_NDPK6)
   ATP + DUDP ⇌ ADP + DUTP  (c etec)
   Genes: ETEC_2675 or ETEC_0526

1363. Nucleoside triphosphate pyrophosphorylase (dctp) (etec_NTPP3)
   H2O + DCTP → H+ + Diphosphate + DCMP  (c etec)
   Genes: ETEC_2973 or ETEC_2385 or ETEC_1791

1364. 5'-nucleotidase (dCMP) (etec_NTD3)
   H2O + DCMP → Phosphate + Deoxycytidine  (c etec)
   Genes: ETEC_2935 or ETEC_2426

1365. Deoxycytidine deaminase (etec_DCYTD)
   H+ + H2O + Deoxycytidine → Ammonium + Deoxyuridine  (c etec)
   Genes: ETEC_2278

1366. Ribonucleoside-diphosphate reductase (UDP) (glutaredoxin) (etec_RNDR4b)
   UDP + Glutaredoxin (reduced) → H2O + Glutaredoxin (oxidized) + DUDP  (c etec)
   Genes: (ETEC_0916 and (ETEC_2872 and ETEC_2873)) or (ETEC_1129 and (ETEC_2872 and ETEC_2873)) or (ETEC_3853 and (ETEC_2872 and ETEC_2873)) or (ETEC_1689 and (ETEC_2872 and ETEC_2873))

1367. Glutathionylspermidine synthetase (etec_GSPMDS)
   Reduced glutathione + ATP + Spermidine → H+ + Phosphate + ADP + Glutathionylspermidine  (c etec)
   Genes: ETEC_3262

1368. Glutathionylspermidine amidase (etec_GSPMDA)
   H2O + Glutathionylspermidine → Reduced glutathione + Spermidine  (c etec)
   Genes: ETEC_3262

1369. Glutathione peridoxase (etec_GTHPi_copy1)
   2 Reduced glutathione + Hydrogen peroxide → 2 H2O + Oxidized glutathione  (c etec)
   Genes: ETEC_1743

1370. Glutathione export via ABC system (cytoplasm to periplasm) (etec_GTHRDabc2pp)
   Reduced glutathione [c etec] + ATP [c etec] + H2O [c etec] → H+ [c etec] + Phosphate [c etec] + ADP [c etec] + Reduced glutathione [p etec]
   Genes: ETEC_0954 and ETEC_0955

1371. DsbC:glutathione thiotransferase (etec_DSBCGT)
   2 Reduced glutathione + Protein disulfide isomerase II (oxidized) → Oxidized glutathione + Protein disulfide isomerase II (reduced)  (p etec)
   Genes: ETEC_3086

1372. Glutathione (ox) transport via diffusion (extracellular to periplasm) (etec_GTHOXtex)
   Oxidized glutathione [extracellular space] ⇌ Oxidized glutathione [p etec]
   Genes: ETEC_0264 or ETEC_0997 or ETEC_1451 or ETEC_2349

1373. DsbG:glutathione thiotransferase (etec_DSBGGT)
   2 Reduced glutathione + Periplasmic disulfide isomerase/thiol-disulphide oxidase (oxidized) → Oxidized glutathione + Periplasmic disulfide isomerase/thiol-disulphide oxidase (reduced)  (p etec)
   Genes: ETEC_0634

1374. Glutathione hydralase (periplasmic) (etec_GTHRDHpp)
   H2O + Reduced glutathione → Cys Gly + L-Glutamate  (p etec)
   Genes: ETEC_3693

1375. L-Cysteinylglycine (Cys-Gly) transport via ABC system (periplasm) (etec_CGLYabcpp)
   ATP [c etec] + H2O [c etec] + Cys Gly [p etec] → H+ [c etec] + Phosphate [c etec] + ADP [c etec] + Cys Gly [c etec]
   Genes: ETEC_3789 and ETEC_3788 and ETEC_3787 and ETEC_3786 and ETEC_3785

1376. Alanyl aminopeptidase (cys-gly) (etec_AMPTASECG)
   H2O + Cys Gly → Glycine + L-Cysteine  (c etec)
   Genes: ETEC_0260 or ETEC_1000 or ETEC_4606 or ETEC_2680

1377. Glycyl-tRNA synthetase (etec_GLYTRS)
   ATP + Glycine + TRNA(Gly) → Diphosphate + AMP + Glycyl-tRNA(Gly)  (c etec)
   Genes: ETEC_3803 and ETEC_3804

1378. Glycine transport in via proton symport (periplasm) (etec_GLYt2pp_copy2)
   H+ [p etec] + Glycine [p etec] ⇌ H+ [c etec] + Glycine [c etec]

1379. L-Cysteinylglycine transport via diffusion (extracellular to periplasm) (etec_CGLYtex)
   Cys-Gly [extracellular space] ⇌ Cys Gly [p etec]
   Genes: ETEC_0264 or ETEC_0997 or ETEC_1451 or ETEC_2349

1380. L-glutamate transport via ABC system (periplasm) (etec_GLUabcpp)
   ATP [c etec] + H2O [c etec] + L-Glutamate [p etec] → H+ [c etec] + Phosphate [c etec] + ADP [c etec] + L-Glutamate [c etec]
   Genes: ETEC_0684 and ETEC_0683 and ETEC_0682 and ETEC_0681

1381. Na+/glutamate symport (periplasm) (etec_GLUt4pp)
   Sodium [p etec] + L-Glutamate [p etec] → L-Glutamate [c etec] + Sodium [c etec]
   Genes: ETEC_3894

1382. L-glutamate transport via diffusion (extracellular to periplasm) (etec_GLUtex)
   L-Glutamate [extracellular space] ⇌ L-Glutamate [p etec]
   Genes: ETEC_0264 or ETEC_0997 or ETEC_1451 or ETEC_2349

1383. Reduced glutathione via ABC system (periplasm) (etec_GTHRDabcpp)
   ATP [c etec] + H2O [c etec] + Reduced glutathione [p etec] → H+ [c etec] + Reduced glutathione [c etec] + Phosphate [c etec] + ADP [c etec]
   Genes: ETEC_0896 and ETEC_0897 and ETEC_0898 and ETEC_0899

1384. Selenate glutathione reductase (etec_SELGTHR)
   2 H+ + 4 Reduced glutathione + Selenite → 3 H2O + Oxidized glutathione + Selenodiglutathione  (c etec)

1385. Selenate glutathione reductase II (etec_SELGTHR2)
   H+ + Nicotinamide adenine dinucleotide phosphate - reduced + Selenodiglutathione → Reduced glutathione + Nicotinamide adenine dinucleotide phosphate + Glutathiolselenolate  (c etec)

1386. Selenate glutathione reductase III (etec_SELGTHR3)
   Nicotinamide adenine dinucleotide phosphate - reduced + Glutathiolselenolate → Reduced glutathione + Nicotinamide adenine dinucleotide phosphate + Selenide  (c etec)

1387. Selenophosphate synthase (etec_SELNPS)
   ATP + H2O + Selenide → Phosphate + AMP + Selenophosphate  (c etec)
   Genes: ETEC_1796

1388. Glutathione transport via diffusion (extracellular to periplasm) (etec_GTHRDtex)
   Reduced glutathione [extracellular space] ⇌ Reduced glutathione [p etec]
   Genes: ETEC_0264 or ETEC_0997 or ETEC_1451 or ETEC_2349

1389. Spermidine transport out via proton antiport (periplasm) (etec_SPMDt3pp)
   Spermidine [c etec] + H+ [p etec] → H+ [c etec] + Spermidine [p etec]
   Genes: ETEC_1633 and ETEC_1634

1390. Spermidine transport via ABC system (periplasm) (etec_SPMDabcpp)
   ATP [c etec] + H2O [c etec] + Spermidine [p etec] → H+ [c etec] + Phosphate [c etec] + ADP [c etec] + Spermidine [c etec]
   Genes: (ETEC_1250 and ETEC_1249 and ETEC_1189 and ETEC_1188) or (ETEC_1511 and ETEC_1512 and ETEC_1513 and ETEC_1514)

1391. Spermidine transport via diffusion (extracellular to periplasm) (etec_SPMDtex)
   Spermidine [extracellular space] ⇌ Spermidine [p etec]
   Genes: ETEC_0264 or ETEC_0997 or ETEC_1451 or ETEC_2349

1392. Aminopropanol dehydrogenase reversible (etec_APPLDHr)
   H+ + Nicotinamide adenine dinucleotide - reduced + Aminoacetone ⇌ Nicotinamide adenine dinucleotide + 1-Aminopropan-2-ol  (c etec)
   Genes: ETEC_4214

1393. L-allo-threonine dehydrogenase (etec_ATHRDHr)
   Nicotinamide adenine dinucleotide phosphate + L-Allo-threonine ⇌ H+ + Nicotinamide adenine dinucleotide phosphate - reduced + L-2-Amino-3-oxobutanoate  (c etec)
   Genes: ETEC_1609

1394. Phosphofructokinase (s7p) (etec_PFK_3)
   ATP + Sedoheptulose 7-phosphate → H+ + ADP + Sedoheptulose 1,7-bisphosphate  (c etec)
   Genes: ETEC_4185

1395. Sedoheptulose 7-phosphate isomerase (etec_S7PI)
   Sedoheptulose 7-phosphate → D-Glycero-D-manno-heptose 7-phosphate  (c etec)
   Genes: ETEC_0247

1396. D-glycero-D-manno-heptose 7-phosphate kinase (etec_GMHEPK)
   ATP + D-Glycero-D-manno-heptose 7-phosphate → H+ + ADP + D-Glycero-D-manno-heptose 1,7-bisphosphate  (c etec)
   Genes: ETEC_3323

1397. D-glycero-D-manno-heptose 1,7-bisphosphate phosphatase (etec_GMHEPPA)
   H2O + D-Glycero-D-manno-heptose 1,7-bisphosphate → Phosphate + D-Glycero-D-manno-heptose 1-phosphate  (c etec)
   Genes: ETEC_0196

1398. D-glycero-D-manno-hepose 1-phosphate adenyltransferase (etec_GMHEPAT)
   H+ + ATP + D-Glycero-D-manno-heptose 1-phosphate → Diphosphate + ADP-D-glycero-D-manno-heptose  (c etec)
   Genes: ETEC_3323